B_thetaiotaomicron_VPI5482 (cumbof/muODE): glyphosate degradation III
Organism: an organism or community that the file does not name
4 reactions and 1 gene.

1. AMP:diphosphate phospho-D-ribosyltransferase (rxn00139_c0), EC 2.4.2.7
   PRPP + Adenine => H+ + AMP + PPi  (cytosol)
   Genes: NC_004663_1_3350

2. GMP:diphosphate 5-phospho-alpha-D-ribosyltransferase (rxn00915_c0), EC 2.4.2.22
   PRPP + Guanine => H+ + PPi + GMP  (cytosol)
   Genes: NC_004663_1_3350

3. 1-(5'-Phosphoribosyl)-5-amino-4-imidazolecarboxamide:pyrophosphate phosphoribosyltransferase (rxn03039_c0), EC 2.4.2.7
   PRPP + 5-Amino-4-imidazolecarboxyamide => H+ + PPi + AICAR  (cytosol)
   Genes: NC_004663_1_3350

4. adenine phosphoribosyltransferase (rxn12778_c0), EC 2.4.2.7
   H+ + PPi + AICAR <=> PRPP + C04051  (cytosol)
   Genes: NC_004663_1_3350